Corynebacterium_glutamicum_ATCC_13032_SEED_model (yw595/SEED): genome-scale metabolic model of Corynebacterium glutamicum ATCC 13032
File Seed196627.4.xml in the GitHub repository yw595/SEED.

The model has 1008 reactions, 1066 metabolites and 657 genes. Metabolites by compartment: cytosol 919, extracellular 147.

Subsystems (reactions, genes):
- Reactions with no subsystem: 484, 215
- Exchange and demand reactions: 74, 0
- Purine conversions: 22, 17
- pyrimidine conversions: 22, 12
- Methionine Biosynthesis: 20, 17
- Folate Biosynthesis: 19, 13
- TCA Cycle: 16, 14
- Branched-Chain Amino Acid Biosynthesis: 14, 11
- De Novo Purine Biosynthesis: 12, 14
- Coenzyme B12 biosynthesis: 11, 7
- Inositol catabolism: 10, 13
- Fatty Acid Biosynthesis FASII: 10, 6
- Mevalonate Branch of Isoprenoid Biosynthesis: 10, 9
- Coenzyme A Biosynthesis: 10, 10
- Heme and Siroheme Biosynthesis: 10, 9
- Histidine Biosynthesis: 9, 10
- Tryptophan synthesis: 9, 8
- NAD and NADP cofactor biosynthesis global: 8, 8
- Arginine Biosynthesis: 8, 7
- Riboflavin, FMN and FAD metabolism: 8, 5
- Thiamin biosynthesis: 8, 8
- Lysine Biosynthesis DAP Pathway: 8, 10
- Common Pathway For Synthesis of Aromatic Compounds (DAHP synthase to chorismate): 7, 11
- Formaldehyde assimilation: Ribulose monophosphate pathway: 7, 6
- Glutamine, Glutamate, Aspartate and Asparagine Biosynthesis: 6, 8
- Glycolysis and Gluconeogenesis: 6, 6
- Glycerol and Glycerol-3-phosphate Uptake and Utilization: 6, 5
- Menaquinone and Phylloquinone Biosynthesis: 6, 6
- Pentose phosphate pathway: 5, 4
- Pyridoxin (Vitamin B6) Biosynthesis: 5, 4
- Pterin biosynthesis: 5, 2
- Proline Synthesis: 5, 4
- Phenylalanine and Tyrosine Branches from Chorismate: 5, 3
- Sialic Acid Metabolism: 4, 3
- dTDP-rhamnose synthesis: 4, 3
- Proline, 4-hydroxyproline uptake and utilization: 4, 2
- Methylcitrate cycle: 4, 8
- Sucrose Metabolism: 4, 4
- Threonine and Homoserine Biosynthesis: 4, 4
- Pyruvate metabolism I: anaplerotic reactions, PEP: 4, 4
- Catechol branch of beta-ketoadipate pathway: 4, 5
- Inorganic Sulfur Assimilation: 4, 6
- Beta-Glucoside Metabolism: 3, 2
- Protocatechuate branch of beta-ketoadipate pathway: 3, 6
- Isoleucine degradation: 3, 3
- Pyruvate metabolism II: acetyl-CoA, acetogenesis from pyruvate: 3, 3
- Cobalamin synthesis: 3, 3
- Biotin biosynthesis: 3, 3
- Isoprenoid Biosynthesis: 3, 2
- Mannose Metabolism: 3, 3
- Benzoate degradation: 3, 3
- MLST: 3, 2
- Macromolecule biosynthesis: 3, 104
- Fermentations: Mixed acid: 2, 2
- Ribitol, Xylitol, Arabitol, Mannitol and Sorbitol utilization: 2, 2
- Alanine biosynthesis: 2, 2
- Sucrose utilization: 2, 1
- Trehalose Biosynthesis: 2, 2
- D-ribose utilization: 2, 3
- Carotenoids: 2, 1
- Deoxyribose and Deoxynucleoside Catabolism: 2, 3
- Arginine and Ornithine Degradation: 2, 2
- One-carbon metabolism by tetrahydropterines: 2, 2
- Serine Biosynthesis: 2, 4
- Polyamine Metabolism: 2, 2
- Di-Inositol-Phosphate biosynthesis: 2, 2
- D-Galacturonate Utilization: 2, 1
- Leucine Degradation and HMG-CoA Metabolism: 2, 2
- Glycerolipid and Glycerophospholipid Metabolism in Bacteria: 2, 3
- Respiratory dehydrogenases 1: 2, 2
- Butanol Biosynthesis: 1, 1
- Teichoic and lipoteichoic acids biosynthesis: 1, 1
- Pyruvate Alanine Serine Interconversions: 1, 1
- n-Phenylalkanoic acid degradation: 1, 4
- Methicillin resistance in Staphylococci: 1, 1
- Siderophore enterobactin biosynthesis and ferric enterbactin transport: 1, 1
- CMP-N-acetylneuraminate Biosynthesis: 1, 1
- D-Tagatose and Galactitol Utilization: 1, 2
- Aromatic amino acid degradation: 1, 1
- Fructose utilization: 1, 1
- LOS core oligosaccharide biosynthesis: 1, 1
- Threonine anaerobic catabolism gene cluster: 1, 1
- Lactose and Galactose Uptake and Utilization: 1, 1
- N-linked Glycosylation in Bacteria: 1, 2
- D-galactarate, D-glucarate and D-glycerate catabolism: 1, 1
- Phenylalanine synthesis: 1, 1
- Protection from Reactive Oxygen Species: 1, 1
- D-gluconate and ketogluconates metabolism: 1, 1
- Glycine cleavage system: 1, 2
- Fermentations: Lactate: 1, 1
- Ubiquinone Biosynthesis: 1, 1
- Chitin and N-acetylglucosamine utilization: 1, 1
- Hexitol degradation: 1, 1
- Calvin-Benson cycle: 1, 1
- Serine-glyoxylate cycle: 1, 1
- Propanediol utilization: 1, 1
- Glyoxylate bypass: 1, 1
- Lipid A-Ara4N pathway ( Polymyxin resistance ): 1, 1
- tRNA processing: 1, 6
- Valine degradation: 1, 1
- Glu-tRNA(Gln) transamidation: 1, 1
- Glycolate, glyoxylate interconversions: 1, 1
- Acetoin, butanediol metabolism: 1, 1
- Entner-Doudoroff Pathway: 1, 1
- Terminal cytochrome C oxidases: 1, 3
- Chorismate Synthesis: 1, 1
- tRNA modification Archaea Henri: 1, 1
- Propionyl-CoA to Succinyl-CoA Module: 1, 1
- Urea decomposition: 1, 7
- Glyoxylate Synthesis: 1, 1

Biomass reaction Biomass: 35.2379 H2O + 40.0531 ATP + 0.0106259 NAD + 0.0106259 NADP + 0.0106259 CoA + 0.0106259 FAD + 0.0106259 Pyridoxal phosphate + 0.0106259 S-Adenosyl-L-methionine + 0.303346 L-Glutamate + 0.0106259 Heme + 0.0106259 Mn2+ + 0.475734 Glycine + 0.0106259 Zn2+ + 0.310965 L-Alanine + 0.0655116 GTP + 0.376206 L-Lysine + 0.172388 L-Aspartate + 0.0106259 Sulfate + 0.224771 L-Arginine + 0.0403616 CTP + 0.303346 L-Glutamine + 0.251915 L-Serine + 0.0106259 TPP + 0.0106259 Cu2+ + 0.13191 L-Methionine + 0.0436068 UTP + 0.0106259 Ca2+ + 0.0633359 L-Tryptophan + 0.20477 L-Phenylalanine + 0.129053 L-Tyrosine + 0.0661932 L-Cysteine + 0.0106259 Tetrahydrofolate + 0.0106259 Cl- + 0.403826 L-Leucine + 0.00910117 dATP + 0.095242 L-Histidine + 0.18715 L-Proline + 0.172388 L-Asparagine + 0.0106259 Co2+ + 0.357634 L-Valine + 0.217152 L-Threonine + 0.0106259 Calomide + 0.0106259 10-Formyltetrahydrofolate + 0.0106259 K+ + 0.0106259 Riboflavin + 0.0106027 dGTP + 0.0106259 Mg_Mg + 0.0106259 Spermidine + 0.314298 L-Isoleucine + 0.0106259 5-Methyltetrahydrofolate + 0.0106027 dCTP + 0.00910117 TTP + 0.00185936 Bactoprenyl diphosphate + 0.0106259 Fe2+ + 0.0106259 fe3 + 0.00185936 tcam + 0.0106259 ACP + 0.0106259 2-Demethylmenaquinone 8 + 0.0106259 Menaquinone 8 + 0.00185936 Peptidoglycan polymer (n subunits) + 0.00185936 glycerol teichoic acid (n=45), linked, unsubstituted + 0.00185936 glycerol teichoic acid (n=45), linked, D-ala substituted + 0.00185936 glycerol teichoic acid (n=45), linked, glucose substituted + 0.00185936 Stearoyllipoteichoic acid (n=24), linked, unsubstituted + 0.00185936 Isoheptadecanoyllipoteichoic acid (n=24), linked, unsubstituted + 0.00185936 Anteisoheptadecanoyllipoteichoic acid (n=24), linked, unsubstituted + 0.00185936 Stearoyllipoteichoic acid (n=24), linked, glucose substituted + 0.00185936 Isoheptadecanoyllipoteichoic acid (n=24), linked, glucose substituted + 0.00185936 Anteisoheptadecanoyllipoteichoic acid (n=24), linked, glucose substituted + 0.00185936 Stearoyllipoteichoic acid (n=24), linked, N-acetyl-D-glucosamine + 0.00185936 Isoheptadecanoyllipoteichoic acid (n=24), linked, N-acetyl-D-glucosamine + 0.00185936 Anteisoheptadecanoyllipoteichoic acid (n=24), linked, N-acetyl-D-glucosamine + 0.00185936 Stearoyllipoteichoic acid (n=24), linked, D-alanine substituted + 0.00185936 Isoheptadecanoyllipoteichoic acid (n=24), linked, D-alanine substituted + 0.00185936 Anteisoheptadecanoyllipoteichoic acid (n=24), linked, D-alanine substituted + 0.017548 Stearoylcardiolipin (B. subtilis) + 0.017548 Isoheptadecanoylcardiolipin (B. subtilis) + 0.017548 Anteisoheptadecanoylcardiolipin (B. subtilis) + Protein biosynthesis + DNA replication + RNA transcription => 40 ADP + 39.9894 Phosphate + 0.163414 PPi + 40 H+ + 0.0106259 Dimethylbenzimidazole + 0.0106259 Cobinamide + Biomass + 0.0106259 apo-ACP + 0.00743743 Peptidoglycan polymer (n-1 subunits)